One subsystem of Lactobacillus acidophilus (jmcamza/biotech-strains-gems), a genome-scale metabolic model of Lactobacillus acidophilus: 10 reactions and 1 gene.
The model file names no subsystems; reactions are grouped by the subsystem or pathway that their identifiers have in BiGG, VMH, KEGG or MetaCyc, so a group may be only a fragment of its pathway.

- 3-Oxododecanoyl-CoA + CoA => Acetyl-CoA + Decanoyl-CoA (n-C10:0CoA) in the cytosol. Acetyl-CoA C-acyltransferase (decanoyl-CoA) (r) (EC 2.3.1.9), encoded by SO785_RS05500.
- 2 Acetyl-CoA <=> Acetoacetyl-CoA + CoA in the cytosol. Acetyl-CoA C-acetyltransferase (EC 2.3.1.9), encoded by SO785_RS05500.
- Acetyl-CoA + Butanoyl-CoA <=> 3-Oxohexanoyl-CoA + CoA in the cytosol. Acetyl-CoA C-acyltransferase (butanoyl-CoA) (r) (EC 2.3.1.9), encoded by SO785_RS05500.
- Acetyl-CoA + Hexanoyl-CoA (n-C6:0CoA) <=> 3-Oxooctanoyl-CoA + CoA in the cytosol. Acetyl-CoA C-acyltransferase (hexanoyl-CoA) (r) (EC 2.3.1.9), encoded by SO785_RS05500.
- Acetyl-CoA + Octanoyl-CoA (n-C8:0CoA) <=> 3-Oxodecanoyl-CoA + CoA in the cytosol. Acetyl-CoA C-acyltransferase (octanoyl-CoA) (r) (EC 2.3.1.9), encoded by SO785_RS05500.
- Acetyl-CoA + Dodecanoyl-CoA (n-C12:0CoA) <=> 3-Oxotetradecanoyl-CoA + CoA in the cytosol. Acetyl-CoA C-acyltransferase (dodecanoyl-CoA) (r) (EC 2.3.1.9), encoded by SO785_RS05500.
- Acetyl-CoA + Tetradecanoyl-CoA (n-C14:0CoA) <=> 3-Oxohexadecanoyl-CoA + CoA in the cytosol. Acetyl-CoA C-acyltransferase (tetradecanoyl-CoA) (r) (EC 2.3.1.9), encoded by SO785_RS05500.
- 3-Oxooctadecanoyl-CoA + CoA <=> Acetyl-CoA + Palmitoyl-CoA (n-C16:0CoA) in the cytosol. Acetyl-CoA acyltransferase (hexadecanoyl-CoA), (r), encoded by SO785_RS05500.
- Acetyl-CoA + ATP + Bicarbonate => ADP + H+ + Malonyl-CoA + Phosphate in the cytosol. Acetyl-CoA carboxylase (EC 6.4.1.2), no gene assigned.
- Decanoyl-CoA (n-C10:0CoA) + FAD <=> Trans-Dec-2-enoyl-CoA + FADH2 in the cytosol. Acyl-CoA dehydrogenase (decanoyl-CoA) (EC 1.3.99.3), no gene assigned.

Subsystem: Membrane Lipid Metabolism